Citric Acid Cycle in an organism or community that the file does not name
Subsystem of L_delbrueckii_subsp_delbrueckii (behzadk/ParaGEM), a genome-scale metabolic model of an organism or community that the file does not name. It holds 3 reactions and 2 genes.
The model file names no subsystems; reactions are grouped by the subsystem or pathway that their identifiers have in BiGG, VMH, KEGG or MetaCyc, so a group may be only a fragment of its pathway.

reaction | equation | compartment | EC | gene rule | PMID
Oxoglutarate dehydrogenase (dihydrolipoamide S-succinyltransferase) | CoA + S Succinyldihydrolipoamide → Succinyl-CoA + Dihydrolipoamide | cytosol | 2.3.1.61 | - | -
Fumarase | Fumarate + H2O ⇌ L-Malate | cytosol | 4.2.1.2 | KRK18519_1 or KRK25449_1 | -
Ferredoxin oxidoreductase | 2-Oxoglutarate + CoA + Ferredoxin (oxidized form 4:2) → CO2 + H+ + Succinyl-CoA + Ferredoxin (reduced form 4:2) | cytosol | - | - | -

Genes: KRK18519_1, KRK25449_1